Starch and sucrose metabolism in an organism or community that the file does not name
Subsystem of Sbicolor_v3.1.1_model (samseaver/Biochem_Informed_Mechanistic_Gradient_Opt), a genome-scale metabolic model of an organism or community that the file does not name. It holds 5 reactions and 7 genes.
The model file names no subsystems; reactions are grouped by the subsystem or pathway that their identifiers have in BiGG, VMH, KEGG or MetaCyc, so a group may be only a fragment of its pathway.

1. UDP-D-glucuronate carboxy-lyase (rxn01007_d0), EC 4.1.1.35
   H+ + UDPglucuronate -> CO2 + UDP-xylose  (stroma)
   Genes: Sobic.003G149500 or Sobic.001G418100 or Sobic.001G376501 or Sobic.009G112600 or Sobic.003G442300

2. R06088 (rxn15069_d0_f), EC 3.2.1.20, 3.2.1.26, 3.2.1.48
   H2O + Sucrose -> ALPHA-D-GLUCOSE + FRUCTOSE  (stroma)
   Genes: Sobic.004G163800

3. R06088 (rxn15069_d0_r), EC 3.2.1.20, 3.2.1.26, 3.2.1.48
   ALPHA-D-GLUCOSE + FRUCTOSE -> H2O + Sucrose  (stroma)
   Genes: Sobic.004G163800

4. ATP:D-fructose 6-phosphotransferase (rxn15435_d0_f), EC 2.7.1.1, 2.7.1.4
   ATP + FRUCTOSE -> ADP + H+ + 6-O-phosphonato-beta-D-fructofuranose  (stroma)
   Genes: Sobic.010G095000

5. ATP:D-fructose 6-phosphotransferase (rxn15435_d0_r), EC 2.7.1.1, 2.7.1.4
   ADP + H+ + 6-O-phosphonato-beta-D-fructofuranose -> ATP + FRUCTOSE  (stroma)
   Genes: Sobic.010G095000

Genes: Sobic.003G149500, Sobic.001G418100, Sobic.001G376501, Sobic.009G112600, Sobic.003G442300, Sobic.004G163800, Sobic.010G095000